AGORA2 Pseudomonas aeruginosa XMG: genome-scale metabolic model of Pseudomonas aeruginosa XMG (version 2.01)
AGORA2 reconstructs the metabolism of human-associated microbes: drafts from KBase/ModelSEED refined with the DEMETER pipeline (Heinken et al. 2023, PMID 36658342).

The model has 2251 reactions, 2115 metabolites and 1622 genes. Metabolites by compartment: cytoplasm 1777, extracellular 169, periplasm 169.
Reactions are grouped by the subsystem they have in other AGORA2 strains.

Subsystems (reactions, genes):
- Transport, periplasmatic: 353, 0
- Glycerophospholipid metabolism: 197, 79
- Exchange/demand reaction: 184, 119
- Fatty acid synthesis: 144, 66
- Nucleotide interconversion: 77, 61
- Xenobiotics metabolism: 66, 72
- Valine, leucine, and isoleucine metabolism: 53, 102
- Arginine and proline metabolism: 50, 92
- Cell wall biosynthesis: 38, 46
- Fatty acid oxidation: 34, 50
- Vitamin B12 metabolism: 33, 33
- Methionine and cysteine metabolism: 31, 53
- Folate metabolism: 30, 38
- Pyruvate metabolism: 30, 69
- Lipopolysaccharide biosynthesis: 30, 30
- Flavonoid, isoflavonoid, and polyphenol metabolism: 30, 35
- Respiration: 30, 34
- Glycolysis/gluconeogenesis: 27, 66
- Glycine, serine, alanine, and threonine metabolism: 27, 63
- Lysine metabolism: 24, 32
- Citric acid cycle: 24, 31
- NAD metabolism: 24, 33
- Tyrosine metabolism: 23, 51
- Phenylalanine metabolism: 23, 38
- Ubiquinone and other terpenoid-quinone biosynthesis: 22, 13
- Pentose phosphate pathway: 21, 25
- Histidine metabolism: 21, 49
- Miscellaneous: 20, 52
- Biotin metabolism: 20, 15
- Tryptophan metabolism: 20, 55
- Peptide metabolism: 20, 8
- Pyrimidine catabolism: 19, 20
- Fructose and mannose metabolism: 19, 36
- Propanoate metabolism: 18, 44
- Glyoxylate and dicarboxylate metabolism: 18, 51
- Purine catabolism: 17, 32
- Terpenoid backbone biosynthesis: 17, 14
- Vitamin B6 metabolism: 16, 23
- Benzoate degradation: 14, 22
- Butanoate metabolism: 14, 29
- Glutamate metabolism: 14, 17
- Aminosugar metabolism: 14, 19
- Sulfur metabolism: 14, 39
- Nitrogen metabolism: 14, 10
- Vitamin B2 metabolism: 14, 22
- CoA synthesis: 13, 14
- Thiamine metabolism: 13, 20
- Pentose and glucuronate interconversions: 12, 20
- Glutathione metabolism: 12, 28
- Purine synthesis: 12, 16
- Starch and sucrose metabolism: 12, 13
- Beta-alanine metabolism: 11, 38
- Alanine and aspartate metabolism: 11, 28
- Aminobenzoate degradation: 10, 16
- Urea cycle: 9, 17
- Pyrimidine synthesis: 9, 22
- Heme synthesis: 9, 11
- Inositol phosphate metabolism: 9, 14
- Vitamin A metabolism: 7, 16
- Drug metabolism: 6, 2
- Sphingolipid metabolism: 6, 3
- Reactions with no subsystem: 6, 4
- Others: 6, 13
- Nucleotide salvage pathway: 5, 9
- N-glycan degradation: 5, 4
- O-glycan degradation: 5, 2
- Selenoamino acid metabolism: 5, 10
- Unassigned: 5, 10
- Steroid metabolism: 4, 15
- Transport, extracellular: 4, 2
- Atrazine degradation: 4, 6
- Phenylpropanoid biosynthesis: 4, 2
- Tetrahydrobiopterin metabolism: 4, 5
- Cholesterol metabolism: 4, 4
- Methane metabolism: 4, 4
- Zeatin biosynthesis: 3, 3
- Nucleotide sugar metabolism: 3, 8
- Galactose metabolism: 3, 9
- Squalene and cholesterol synthesis: 3, 5
- Bile acid metabolism: 3, 11
- Fatty acid biosynthesis: 3, 11
- Porphyrin and chlorophyll metabolism: 3, 1
- ROS detoxification: 3, 15
- Biosynthesis of 12-, 14- and 16-membered macrolides: 2, 1
- Chlorocyclohexane and chlorobenzene degradation: 2, 1
- Ascorbate and aldarate metabolism: 2, 5
- Fluorobenzoate degradation: 2, 2
- Toluene degradation: 2, 12
- Carbon fixation pathways in prokaryotes: 2, 25
- Oxidative phosphorylation: 2, 3
- Polyketide sugar unit biosynthesis: 2, 1
- Nicotine degradation: 2, 2
- Diterpenoid biosynthesis: 2, 2
- tRNA Charging: 2, 3
- Geraniol degradation: 2, 14
- Xylene degradation: 2, 1
- Taurine and hypotaurine metabolism: 2, 3
- Histone phosphorylation: 2, 4
- Limonene and pinene degradation: 2, 3
- Primary amine metabolism: 2, 5
- Bile acid synthesis: 2, 12
- Plant polysaccharide degradation: 1, 1
- Phosphonate and phosphinate metabolism: 1, 1
- C5-branched dibasic acid metabolism: 1, 3
- Caffeine metabolism: 1, 1
- Chondroitin sulfate degradation: 1, 1
- Vitamin C metabolism: 1, 1
- Arachidonic acid metabolism: 1, 4
- Biosynthesis of siderophore group nonribosomal peptides: 1, 3
- Naphthalene degradation: 1, 1
- D-Arginine and D-ornithine metabolism: 1, 3
- Oxalate metabolism: 1, 1
- Cyanoamino acid metabolism: 1, 4
- Aminophosphonate metabolism: 1, 2
- CoA catabolism: 1, 2
- Lipoate metabolism: 1, 1
- Carbon fixation in photosynthetic organisms: 1, 1
- Transport: 1, 0